SRR9206215.asm1 (Gibbons-Lab/2021_microbiome_course_data): Cofactor and Prosthetic Group Metabolism
Organism: an organism or community that the file does not name
22 reactions and 27 genes.
The model file names no subsystems; reactions are grouped by the subsystem or pathway that their identifiers have in BiGG, VMH, KEGG or MetaCyc, so a group may be only a fragment of its pathway.

1. Alkaline phosphatase (Dihydroneopterin)
   2-Amino-4-hydroxy-6-(erythro-1,2,3-trihydroxypropyl)dihydropteridine triphosphate + 3 H2O => Dihydroneopterin + 2 H+ + 3 Phosphate  (cytosol)
   Genes: k141_31_90

2. Dephospho-CoA kinase
   ATP + Dephospho-CoA => ADP + Coenzyme A + H+  (cytosol)
   Genes: k141_42_138

3. GTP cyclohydrolase II
   GTP + 3 H2O => 2 5 Diamino 6 hydroxy 4 5 phosphoribosylamino pyrimidine + Formate + 2 H+ + Diphosphate  (cytosol)
   Genes: k141_65_31

4. ATP:GTP 3'-diphosphotransferase, EC 2.7.6.5
   ATP + GTP => AMP + Guanosine 3'-diphosphate 5'-triphosphate + H+  (cytosol)
   Genes: k141_16_149

5. 6-hydroxymethyl-dihydropterin pyrophosphokinase
   6-hydroxymethyl dihydropterin + ATP => 6-hydroxymethyl-dihydropterin pyrophosphate + AMP + H+  (cytosol)
   Genes: k141_88_250

6. Lipoate-ATP adenylate transferase
   ATP + H+ + Lipoate => Lipoyl-AMP + Diphosphate  (cytosol)
   Genes: k141_54_51

7. Nicotinamide ribonucleotide phosphohydrolase
   H2O + NMN => Phosphate + N Ribosylnicotinamide  (cytosol)
   Genes: k141_90_21

8. Purine-nucleoside phosphorylase
   Phosphate + N Ribosylnicotinamide <=> Nicotinamide + Alpha-D-Ribose 1-phosphate + H+  (cytosol)
   Genes: k141_42_108

9. Nucleotide phosphatase
   Nicotinate D-ribonucleoside + Phosphate <=> Nicotinate + Alpha-D-Ribose 1-phosphate + H+  (cytosol)
   Genes: k141_42_108

10. Pantothenate synthase
   Beta-Alanine + ATP + (R)-Pantoate => AMP + (R)-Pantothenate + Diphosphate + H+  (cytosol)
   Genes: k141_82_47

11. Phosphopantothenate-cysteine ligase
   D-4'-Phosphopantothenate + CTP + L-Cysteine => N-((R)-4-Phosphopantothenoyl)-L-cysteine + CMP + Diphosphate + H+  (cytosol)
   Genes: k141_44_83

12. Pyridoxal kinase
   ATP + Pyridoxal => ADP + Pyridoxal 5'-phosphate + H+  (cytosol)
   Genes: k141_51_276

13. Riboflavin kinase
   ATP + Riboflavin C17H20N4O6 => ADP + FMN C17H19N4O9P + H+  (cytosol)
   Genes: k141_34_15

14. FMN adenylyltransferase
   ATP + FMN C17H19N4O9P + H+ => Flavin adenine dinucleotide oxidized + Diphosphate  (cytosol)
   Genes: k141_34_15

15. Riboflavin synthase
   4-(1-D-Ribitylamino)-5-aminouracil + 3,4-dihydroxy-2-butanone 4-phosphate => 6,7-Dimethyl-8-(1-D-ribityl)lumazine + 2 H2O + Phosphate  (cytosol)
   Genes: k141_59_9

16. Staphyloferrin A Mediated Iron Acquisition
   Fe2+ + Staphyloferrin A <=> Iron bound extracellular staphyloferrin A  (extracellular space)
   Genes: k141_19_48

17. Staphyloferrin B Mediated Iron Acquisition
   Fe2+ + Staphyloferrin B <=> Iron bound extracellular staphyloferrin B  (extracellular space)
   Genes: k141_19_48

18. Superoxide dismutase
   2 Superoxide anion + 2 H+ => Hydrogen peroxide + O2  (cytosol)
   Genes: k141_51_133

19. Hydrogen peroxide reductase (thioredoxin), EC 1.11.1.15, 1.11.1.16
   Hydrogen peroxide + Reduced thioredoxin => 2 H2O + Oxidized thioredoxin  (cytosol)
   Genes: k141_16_125 or k141_21_42 or k141_29_12 or k141_76_58 or k141_78_63 or k141_86_18 or (k141_16_125 and k141_76_58) or (k141_16_125 and k141_78_63) or (k141_21_42 and k141_42_148) or (k141_42_148 and k141_78_63) or (k141_76_58 and k141_86_18) or (k141_16_125 and k141_76_58 and k141_78_63) or (k141_21_42 and k141_76_57 and k141_76_58)

20. Glycine-cleavage complex
   GcvH N6-(lipoyl)lysine + Glycine + H+ => CO2 + S-Aminomethyldihydrolipoylprotein (gcvH)  (cytosol)
   Genes: k141_34_3 and k141_69_48

21. Glycine cleavage complex
   S-Aminomethyldihydrolipoylprotein (gcvH) + 5,6,7,8-Tetrahydrofolate => Dihydrolipolprotein (gcvH) + 5,10-Methylenetetrahydrofolate + Ammonium  (cytosol)
   Genes: k141_34_3 and k141_42_127

22. Glycine-cleavage complex
   Dihydrolipolprotein (gcvH) + Nicotinamide adenine dinucleotide <=> GcvH N6-(lipoyl)lysine + H+ + Nicotinamide adenine dinucleotide - reduced  (cytosol)
   Genes: k141_34_3 and k141_88_236